A KEGG organism pathway
Organism: Pseudomonas sp. UW4 (Prokaryotes > Bacteria > other Gammaproteobacteria > Pseudomonas)
Derived from the reference map by orthology, which does not show that the pathway is active here.

[Reactions]
  trans-Cinnamate => cis-3-(3-Carboxyethenyl)-3,5-cyclohexadiene-1,2-diol. trans-Cinnamate + Oxygen + NADH + H+ <=> cis-3-(3-Carboxyethenyl)-3,5-cyclohexadiene-1,2-diol + NAD+ (R06783, EC 1.14.12.19). Catalysed by 3-phenylpropionate/trans-cinnamate dioxygenase ferredoxin component: PputUW4_00898.
  trans-3-Hydroxycinnamate => trans-2,3-Dihydroxycinnamate. trans-3-Hydroxycinnamate + Oxygen + NADH + H+ <=> trans-2,3-Dihydroxycinnamate + H2O + NAD+ (R06787, EC 1.14.13.127). Catalysed by 3-(3-hydroxy-phenyl)propionate hydroxylase: mhpA (PputUW4_02144).
  2-(1,2-Epoxy-1,2-dihydrophenyl)acetyl-CoA <=> 2-Oxepin-2(3H)-ylideneacetyl-CoA (R09837, EC 5.3.3.18). Catalysed by 2-(1,2-epoxy-1,2-dihydrophenyl)acetyl-CoA isomerase: PputUW4_02752.
  3-Oxo-5,6-dehydrosuberyl-CoA => 5-Carboxy-2-pentenoyl-CoA. 3-Oxo-5,6-dehydrosuberyl-CoA + CoA <=> 5-Carboxy-2-pentenoyl-CoA + Acetyl-CoA (R09839, EC 2.3.1.223). Catalysed by 2-(1,2-epoxy-1,2-dihydrophenyl)acetyl-CoA isomerase: PputUW4_02752.
  5-Carboxy-2-pentenoyl-CoA => (3S)-3-Hydroxyadipyl-CoA. 5-Carboxy-2-pentenoyl-CoA + H2O <=> (3S)-3-Hydroxyadipyl-CoA (R06942, EC 4.2.1.17). Catalysed by enoyl-CoA hydratase: PputUW4_02466.
  (3S)-3-Hydroxyadipyl-CoA => 3-Oxoadipyl-CoA. (3S)-3-Hydroxyadipyl-CoA + NAD+ <=> 3-Oxoadipyl-CoA + NADH + H+ (R06941, EC 1.1.1.157). Catalysed by 3-hydroxybutyryl-CoA dehydrogenase: PputUW4_03317.
  3-(3-Hydroxyphenyl)propanoic acid => 3-(2,3-Dihydroxyphenyl)propanoate. 3-(3-Hydroxyphenyl)propanoic acid + Oxygen + NADH + H+ <=> 3-(2,3-Dihydroxyphenyl)propanoate + H2O + NAD+ (R06786, EC 1.14.13.127). Catalysed by 3-(3-hydroxy-phenyl)propionate hydroxylase: mhpA.
  Phenylpropanoate => cis-3-(Carboxy-ethyl)-3,5-cyclo-hexadiene-1,2-diol. Phenylpropanoate + Oxygen + NADH + H+ <=> cis-3-(Carboxy-ethyl)-3,5-cyclo-hexadiene-1,2-diol + NAD+ (R06782, EC 1.14.12.19). Catalysed by 3-phenylpropionate/trans-cinnamate dioxygenase ferredoxin component: PputUW4_00898.
  Phenylpyruvate <=> L-Phenylalanine. L-Phenylalanine + 2-Oxoglutarate <=> Phenylpyruvate + L-Glutamate (R00694, EC 2.6.1.1, 2.6.1.57, 2.6.1.9). Catalysed by aspartate aminotransferase: PputUW4_03334; aspartate aminotransferase: PputUW4_03915; histidinol-phosphate aminotransferase: hisC2 (PputUW4_01361), hisC1 (PputUW4_00792), PputUW4_01810; aromatic-amino-acid transaminase: PputUW4_03469.
  D-Phenylalanine => Phenylpyruvate. D-Phenylalanine + H2O + Quinone <=> Phenylpyruvate + Ammonia + Hydroquinone (R01374, EC 1.4.5.1). Catalysed by D-amino-acid dehydrogenase: dadA1 (PputUW4_05310).
  Phenylpyruvate => 2-Hydroxyphenylacetate. Phenylpyruvate + Oxygen <=> 2-Hydroxyphenylacetate + CO2 (R01372, EC 1.13.11.27). Catalysed by 4-hydroxyphenylpyruvate dioxygenase: hppD (PputUW4_02423).
  Phenylacetaldehyde <=> Phenylacetic acid. Phenylacetaldehyde + NAD+ + H2O <=> Phenylacetic acid + NADH + H+ (R02536, EC 1.2.1.39). Catalysed by phenylacetaldehyde dehydrogenase: PputUW4_01868.
  2-Phenylacetamide => Phenylacetic acid. 2-Phenylacetamide + H2O <=> Phenylacetic acid + Ammonia (R02540, EC 3.5.1.4). Catalysed by amidase: PputUW4_03233, PputUW4_03350.
  L-Phenylalanine => N-Acetyl-L-phenylalanine. Acetyl-CoA + L-Phenylalanine <=> CoA + N-Acetyl-L-phenylalanine (R00693, EC 2.3.1.53). Catalysed by L-phenylalanine/L-methionine N-acetyltransferase: PputUW4_02833.
  L-Phenylalanine => 2-Phenylacetamide. L-Phenylalanine + Oxygen <=> 2-Phenylacetamide + CO2 (R00698, EC 1.11.1.21). Catalysed by catalase-peroxidase: katG (PputUW4_03185).
  Phenethylamine <=> Phenylacetaldehyde. Phenethylamine + Oxygen + H2O <=> Phenylacetaldehyde + Ammonia + Hydrogen peroxide (R02613, EC 1.4.3.4). Catalysed by monoamine oxidase: PputUW4_05086.
  L-Phenylalanine => L-Tyrosine. Tetrahydrobiopterin + L-Phenylalanine + Oxygen <=> Dihydrobiopterin + L-Tyrosine + H2O (R01795, EC 1.14.16.1). Catalysed by phenylalanine-4-hydroxylase: phhA (PputUW4_03913).

This pathway is Phenylalanine metabolism - Pseudomonas sp. UW4.
KEGG pathway ppuu00360
Class: Metabolism > Amino acid metabolism
